# Two-component system - Variovorax sp. PAMC26660
KEGG pathway vaz02020
Organism: Variovorax sp. PAMC26660 (Prokaryotes > Bacteria > Betaproteobacteria > Variovorax)
Derived from the reference map by orthology, which does not show that the pathway is active here.
Only part of this genome's gene assignments is listed here.
Class: Environmental Information Processing > Signal transduction

Interactions and regulation (reference wiring, genes placed by orthology)
  Orthophosphate is linked to phoR (relation type not given).
  phoR activates phoB by phosphorylation.
  phoB induces expression of H7F35_17650 [ALP]/H7F35_17655 [ALP].
  Potassium cation is linked to H7F35_32790 [envZ] (relation type not given).
  H7F35_32790 [envZ] activates ompR by phosphorylation.
  creC activates creB by phosphorylation.
  kdpE induces expression of kdpA, kdpB and kdpC.
  ntrC induces expression of H7F35_12810 [glnA].

Genes
  petA (H7F35_18510): ubiquinol-cytochrome c reductase iron-sulfur subunit [K00411; EC 7.1.1.8]
  cydX (H7F35_24320): cytochrome bd-I ubiquinol oxidase subunit X [K00424; EC 7.1.1.7]
  cydB (H7F35_24315): cytochrome bd ubiquinol oxidase subunit II [K00426; EC 7.1.1.7]
  H7F35_07585: acetyl-CoA C-acetyltransferase [K00626; EC 2.3.1.9]
  H7F35_08170: acetyl-CoA C-acetyltransferase [K00626; EC 2.3.1.9]
  H7F35_14795: acetyl-CoA C-acetyltransferase [K00626; EC 2.3.1.9]
  H7F35_16340: acetyl-CoA C-acetyltransferase [K00626; EC 2.3.1.9]
  H7F35_22195: acetyl-CoA C-acetyltransferase [K00626; EC 2.3.1.9]
  H7F35_23620: acetyl-CoA C-acetyltransferase [K00626; EC 2.3.1.9]
  H7F35_25900: acetyl-CoA C-acetyltransferase [K00626; EC 2.3.1.9]
  H7F35_28655: acetyl-CoA C-acetyltransferase [K00626; EC 2.3.1.9]
  H7F35_30320: acetyl-CoA C-acetyltransferase [K00626; EC 2.3.1.9]
  H7F35_17650: alkaline phosphatase [K01077; EC 3.1.3.1]
  H7F35_17655: alkaline phosphatase [K01077; EC 3.1.3.1]
  H7F35_12725: glutaminase [K01425; EC 3.5.1.2]
  kdpA (H7F35_09855): potassium-transporting ATPase potassium-binding subunit [K01546]
  kdpB (H7F35_09850): potassium-transporting ATPase ATP-binding subunit [K01547; EC 7.2.2.6]
  kdpC (H7F35_09845): potassium-transporting ATPase KdpC subunit [K01548]
  H7F35_12810: glutamine synthetase [K01915; EC 6.3.1.2]
  pstS (H7F35_27280): phosphate transport system substrate-binding protein [K02040]
  cpaB (H7F35_07025): pilus assembly protein CpaB [K02279]
  dnaA (H7F35_11795): chromosomal replication initiator protein [K02313]
  flgM (H7F35_04120): negative regulator of flagellin synthesis FlgM [K02398]
  flhC (H7F35_03890): flagellar transcriptional activator FlhC [K02402]
  flhD (H7F35_03895): flagellar transcriptional activator FlhD [K02403]
  motA (H7F35_03885): chemotaxis protein MotA [K02556]
  rpoN (H7F35_14920): RNA polymerase sigma-54 factor [K03092]
  cheA (H7F35_03875): two-component system, chemotaxis family, sensor kinase CheA [K03407; EC 2.7.13.3]
  H7F35_04035: chemotaxis protein CheW [K03408]
  H7F35_08245: glutamin-(asparagin-)ase [K05597; EC 3.5.1.38]
  uraH (H7F35_02950): 5-hydroxyisourate hydrolase [K07127; EC 3.5.2.17]
  msrP (H7F35_18225): methionine sulfoxide reductase catalytic subunit [K07147; EC 1.8.-.-]
  H7F35_05960: FecR domain-containing protein [K07165]
  phoR (H7F35_27310): two-component system, OmpR family, phosphate regulon sensor histidine kinase PhoR [K07636; EC 2.7.13.3]
  H7F35_32790: HAMP domain-containing protein [K07638; EC 2.7.13.3]
  creC (H7F35_11935): two-component system, OmpR family, sensor histidine kinase CreC [K07641; EC 2.7.13.3]
  phoB (H7F35_27305): two-component system, OmpR family, phosphate regulon response regulator PhoB [K07657]
  ompR (H7F35_32785): two-component system, OmpR family, phosphate regulon response regulator OmpR [K07659]
  creB (H7F35_11940): two-component system, OmpR family, catabolic regulation response regulator CreB [K07663]
  kdpE (H7F35_09820): two-component system, OmpR family, KDP operon response regulator KdpE [K07667]
  ntrC (H7F35_22005): two-component system, NtrC family, nitrogen regulation response regulator GlnG [K07712]
  H7F35_33385: tripartite tricarboxylate transporter permease [K07793]
  H7F35_33390: tripartite tricarboxylate transporter TctB family protein [K07794]
  H7F35_19800: histidine kinase [K08082; EC 2.7.13.3]
  H7F35_16200: amino acid ABC transporter substrate-binding protein [K10001]
  H7F35_16215: amino acid ABC transporter ATP-binding protein [K10004; EC 7.4.2.1]
  H7F35_01620: TolC family outer membrane protein [K12340]
  H7F35_15150: response regulator [K20975; EC 2.7.13.3]
  H7F35_29860: TRAP transporter large permease subunit [K21393]
